163_or_mb1_mdr_rdr_dp_mb2_lib_bz_fix (JorgeAEP/JorgeEspejel_MasterThesis): Transport, extracellular
Organism: an organism or community that the file does not name
36 reactions and 19 genes.
The model file names no subsystems; reactions are grouped by the subsystem or pathway that their identifiers have in BiGG, VMH, KEGG or MetaCyc, so a group may be only a fragment of its pathway.

- 4-Aminobutanoate [extracellular space] + H+ [extracellular space] -> 4-Aminobutanoate [cytosol] + H+ [cytosol]. 4 aminobutyrate reversible transport in via proton symport, encoded by PLDIME_05902. Rhea 28915, 28916; MetaNetX MNXR94994.
- Acetaldehyde [extracellular space] <-> Acetaldehyde [cytosol]. Acetaldehyde reversible transport, spontaneous (no gene). MetaNetX MNXR95212.
- N-Acetyl-L-glutamate [cytosol] <-> N-Acetyl-L-glutamate [extracellular space]. Transport of N-Acetyl-L-Glutamate, Diffusion, no gene assigned.
- L-Alanine [extracellular space] + Sodium [extracellular space] -> L-Alanine [cytosol] + Sodium [cytosol]. Alanine-Sodium symporter, encoded by PLDIME_01357. Rhea 29283, 29284; MetaNetX MNXR95692.
- D Arabinose [extracellular space] <-> D Arabinose [cytosol]. D arabinose reversible transport, no gene assigned. MetaNetX MNXR95912.
- L-Arginine [extracellular space] + H+ [extracellular space] -> L-Arginine [cytosol] + H+ [cytosol]. L arganine reversible transport via proton symport, encoded by PLDIME_05112 or PLDIME_05642 or (PLDIME_05191 and PLDIME_05623). MetaNetX MNXR95953.
- L-Arginine [extracellular space] <-> L-Arginine [cytosol]. ARGtiDF, encoded by PLDIME_05191. Rhea 32143, 32144; MetaNetX MNXR95951.
- L-Asparagine [extracellular space] + Sodium [extracellular space] -> L-Asparagine [cytosol] + Sodium [cytosol]. L-asparagine transport in via sodium symport, encoded by PLDIME_01357. MetaNetX MNXR96057.
- Benzoate [extracellular space] <-> Benzoate [cytosol]. Benzoate transport (diffusion), spontaneous (no gene). Rhea 32811, 32812; MetaNetX MNXR96370.
- CO2 [extracellular space] <-> CO2 [cytosol]. CO2 transporter via diffusion, spontaneous (no gene). MetaNetX MNXR96810.
- L-Cysteine [extracellular space] + H+ [extracellular space] -> L-Cysteine [cytosol] + H+ [cytosol]. L cysteine reversible transport via proton symport, encoded by PLDIME_02505. MetaNetX MNXR97027.
- Deoxyadenosine [extracellular space] + H+ [extracellular space] -> Deoxyadenosine [cytosol] + H+ [cytosol]. Deoxyadenosine transport in via proton symport, encoded by PLDIME_00643. Rhea 29979, 29980; MetaNetX MNXR97080.
- Ethanolamine [extracellular space] <-> Ethanolamine [cytosol]. Ethanolamine transport via diffusion  extracellular, no gene assigned. Rhea 32747, 32748; MetaNetX MNXR97974.
- Ethanol [extracellular space] <-> Ethanol [cytosol]. Ethanol reversible transport, no gene assigned. Rhea 35267, 35268; MetaNetX MNXR97980.
- Fe2+ [extracellular space] -> Fe2+ [cytosol]. Iron  II  transport, encoded by PLDIME_01071 or PLDIME_03620 or PLDIME_05411. Rhea 28486, 28487; MetaNetX MNXR99505.
- Glycolate [extracellular space] + H+ [extracellular space] -> Glycolate [cytosol] + H+ [cytosol]. Glycolate transport via proton symport, reversible, encoded by PLDIME_04589. Rhea 29411, 29412; MetaNetX MNXR100334.
- Glycine [extracellular space] + Sodium [extracellular space] -> Glycine [cytosol] + Sodium [cytosol]. Glycine transport via sodium symport, encoded by PLDIME_01357. MetaNetX MNXR100351.
- Guanosine [extracellular space] + H+ [extracellular space] -> Guanosine [cytosol] + H+ [cytosol]. Guanosine transport in via proton symport, encoded by PLDIME_00643. MetaNetX MNXR100434.
- Guanine [extracellular space] <-> Guanine [cytosol]. Guanine transport, encoded by PLDIME_00483. MetaNetX MNXR100465.
- H2O [extracellular space] <-> H2O [cytosol]. H2O transport via diffusion, spontaneous (no gene). Rhea 29667, 29668; MetaNetX MNXR98641.
- H+ [extracellular space] + Potassium [extracellular space] -> H+ [cytosol] + Potassium [cytosol]. Potassium reversible transport  via proton symport, encoded by PLDIME_04541. Rhea 28490, 28491; MetaNetX MNXR100951.
- H+ [extracellular space] + Lactose [extracellular space] -> H+ [cytosol] + Lactose [cytosol]. Lactose transport via proton symport, no gene assigned. Rhea 28867, 28868; MetaNetX MNXR101025.
- L-Lysine [extracellular space] <-> L-Lysine [cytosol]. LYStiDF, encoded by PLDIME_05191. MetaNetX MNXR101269.
- H+ [extracellular space] + L-Lactate [extracellular space] -> H+ [cytosol] + L-Lactate [cytosol]. L lactate reversible transport via proton symport, encoded by PLDIME_04512 or PLDIME_04589. Rhea 29415, 29416; MetaNetX MNXR101277.
- H+ [extracellular space] + Sodium [cytosol] -> H+ [cytosol] + Sodium [extracellular space]. Sodium proton antiporter  HNA is 11, encoded by PLDIME_04993 or PLDIME_05071. Rhea 29419, 29420; MetaNetX MNXR101803.
- Nitric oxide [extracellular space] <-> Nitric oxide [cytosol]. NO transport (diffusion), no gene assigned. MetaNetX MNXR101998.
- Protoheme [extracellular space] <-> Protoheme [cytosol]. Heme transport, no gene assigned. MetaNetX MNXR102625.
- H+ [extracellular space] + L-Proline [extracellular space] -> H+ [cytosol] + L-Proline [cytosol]. L proline reversible transport via proton symport, encoded by PLDIME_05696. Rhea 28963, 28964; MetaNetX MNXR103211.
- Pyridoxine [extracellular space] <-> Pyridoxine [cytosol]. Pyridoxine transport via diffusion, no gene assigned. Rhea 28470, 28471; MetaNetX MNXR103364.
- H+ [extracellular space] + Spermidine [cytosol] -> H+ [cytosol] + Spermidine [extracellular space]. Spermidine transport in via proton antiport, encoded by PLDIME_02855. Rhea 28735, 28736; MetaNetX MNXR104497.
- Thymine [extracellular space] <-> Thymine [cytosol]. Thymine reversible transport via facilated diffusion, encoded by PLDIME_00483. MetaNetX MNXR104853.
- Uracil [extracellular space] <-> Uracil [cytosol]. Uracil transport via facilated diffusion, encoded by PLDIME_00483. Rhea 27318, 27319; MetaNetX MNXR105147.
- Urea [extracellular space] <-> Urea [cytosol]. Urea transport via facilitate diffusion, no gene assigned. Rhea 32799, 32800; MetaNetX MNXR105156.
- H+ [extracellular space] + Xanthosine [extracellular space] -> H+ [cytosol] + Xanthosine [cytosol]. Xanthosine transport in via proton symport, encoded by PLDIME_00643. Rhea 28939, 28940; MetaNetX MNXR105246.
- Ornithine [extracellular space] <-> Ornithine [cytosol]. Ornithine transport via diffusion, encoded by PLDIME_05191. MetaNetX MNXR102223.
- Ornithine [cytosol] + Putrescine [extracellular space] <-> Ornithine [extracellular space] + Putrescine [cytosol]. Putrescine/ornithine antiporter, encoded by PLDIME_05642. Rhea 28827, 28828; MetaNetX MNXR103336.